One subsystem of simpleRev_recon3 (sysbiolux/ISB705MetabolicNetworkModeling), a genome-scale metabolic model of Homo sapiens: 2652 reactions and 291 genes (part 11 of 21).

1240. Resistance-Nodulation-Cell Division (Rnd) Tcdb:2.A.60.1.5
   Bicarbonate [cytosol] + Glutathionyl-Leuc4 [cytosol] + Prostaglandin-B2 [extracellular space] => Bicarbonate [extracellular space] + Glutathionyl-Leuc4 [extracellular space] + Prostaglandin-B2 [cytosol]
   Genes: SLCO1B1
   Evidence: PMID 11076396, 14579113

1241. Resistance-Nodulation-Cell Division (Rnd) Tcdb:2.A.60.1.5
   Bicarbonate [cytosol] + Glutathionyl-Leuc4 [cytosol] + Prostaglandin-C1 [extracellular space] => Bicarbonate [extracellular space] + Glutathionyl-Leuc4 [extracellular space] + Prostaglandin-C1 [cytosol]
   Genes: SLCO1B1
   Evidence: PMID 11076396, 14579113

1242. Resistance-Nodulation-Cell Division (Rnd) Tcdb:2.A.60.1.5
   Bicarbonate [cytosol] + Glutathionyl-Leuc4 [cytosol] + Prostaglandin-C2 [extracellular space] => Bicarbonate [extracellular space] + Glutathionyl-Leuc4 [extracellular space] + Prostaglandin-C2 [cytosol]
   Genes: SLCO1B1
   Evidence: PMID 11076396, 14579113

1243. Resistance-Nodulation-Cell Division (Rnd) Tcdb:2.A.60.1.5
   Bicarbonate [cytosol] + Glutathionyl-Leuc4 [cytosol] + Prostaglandin-D1 [extracellular space] => Bicarbonate [extracellular space] + Glutathionyl-Leuc4 [extracellular space] + Prostaglandin-D1 [cytosol]
   Genes: SLCO1B1
   Evidence: PMID 11076396, 14579113

1244. Resistance-Nodulation-Cell Division (Rnd) Tcdb:2.A.60.1.5
   Bicarbonate [cytosol] + Prostaglandin D2 [extracellular space] + Glutathionyl-Leuc4 [cytosol] => Bicarbonate [extracellular space] + Prostaglandin D2 [cytosol] + Glutathionyl-Leuc4 [extracellular space]
   Genes: SLCO1B1
   Evidence: PMID 11076396, 14579113

1245. Resistance-Nodulation-Cell Division (Rnd) Tcdb:2.A.60.1.5
   Bicarbonate [cytosol] + Glutathionyl-Leuc4 [cytosol] + Prostaglandin-D3 [extracellular space] => Bicarbonate [extracellular space] + Glutathionyl-Leuc4 [extracellular space] + Prostaglandin-D3 [cytosol]
   Genes: SLCO1B1
   Evidence: PMID 11076396, 14579113

1246. Resistance-Nodulation-Cell Division (Rnd) Tcdb:2.A.60.1.5
   Bicarbonate [cytosol] + Glutathionyl-Leuc4 [cytosol] + Prostaglandin-F1Alpha [extracellular space] => Bicarbonate [extracellular space] + Glutathionyl-Leuc4 [extracellular space] + Prostaglandin-F1Alpha [cytosol]
   Genes: SLCO1B1
   Evidence: PMID 11076396, 14579113

1247. Resistance-Nodulation-Cell Division (Rnd) Tcdb:2.A.60.1.5
   Bicarbonate [cytosol] + Prostaglandin F2Alpha [extracellular space] + Glutathionyl-Leuc4 [cytosol] => Bicarbonate [extracellular space] + Prostaglandin F2Alpha [cytosol] + Glutathionyl-Leuc4 [extracellular space]
   Genes: SLCO1B1
   Evidence: PMID 11076396, 14579113

1248. Resistance-Nodulation-Cell Division (Rnd) Tcdb:2.A.60.1.5
   Bicarbonate [cytosol] + Glutathionyl-Leuc4 [cytosol] + Prostaglandin-F2Beta [extracellular space] => Bicarbonate [extracellular space] + Glutathionyl-Leuc4 [extracellular space] + Prostaglandin-F2Beta [cytosol]
   Genes: SLCO1B1
   Evidence: PMID 11076396, 14579113

1249. Resistance-Nodulation-Cell Division (Rnd) Tcdb:2.A.60.1.5
   Bicarbonate [cytosol] + Glutathionyl-Leuc4 [cytosol] + Prostaglandin-G2 [extracellular space] => Bicarbonate [extracellular space] + Glutathionyl-Leuc4 [extracellular space] + Prostaglandin-G2 [cytosol]
   Genes: SLCO1B1
   Evidence: PMID 11076396, 14579113

1250. Resistance-Nodulation-Cell Division (Rnd) Tcdb:2.A.60.1.5
   Bicarbonate [cytosol] + Prostaglandin H2 [extracellular space] + Glutathionyl-Leuc4 [cytosol] => Bicarbonate [extracellular space] + Prostaglandin H2 [cytosol] + Glutathionyl-Leuc4 [extracellular space]
   Genes: SLCO1B1
   Evidence: PMID 11076396, 14579113

1251. Resistance-Nodulation-Cell Division (Rnd) Tcdb:2.A.60.1.5
   Bicarbonate [cytosol] + Prostaglandin I2 [extracellular space] + Glutathionyl-Leuc4 [cytosol] => Bicarbonate [extracellular space] + Prostaglandin I2 [cytosol] + Glutathionyl-Leuc4 [extracellular space]
   Genes: SLCO1B1
   Evidence: PMID 11076396, 14579113

1252. Resistance-Nodulation-Cell Division (Rnd) Tcdb:2.A.60.1.5
   Bicarbonate [cytosol] + Leukotriene D4 [extracellular space] + 1-(S-Glutathionyl)-2,4-Dinitrobenzene [cytosol] => Bicarbonate [extracellular space] + Leukotriene D4 [cytosol] + 1-(S-Glutathionyl)-2,4-Dinitrobenzene [extracellular space]
   Genes: SLCO1B1
   Evidence: PMID 11076396, 14579113

1253. Resistance-Nodulation-Cell Division (Rnd) Tcdb:2.A.60.1.5
   Bicarbonate [cytosol] + 1-(S-Glutathionyl)-2,4-Dinitrobenzene [cytosol] + 9S,11,15S-Trihydroxy-Thromboxa-5Z,13E-Dien-1-Oic Acid [extracellular space] => Bicarbonate [extracellular space] + 1-(S-Glutathionyl)-2,4-Dinitrobenzene [extracellular space] + 9S,11,15S-Trihydroxy-Thromboxa-5Z,13E-Dien-1-Oic Acid [cytosol]
   Genes: SLCO1B1
   Evidence: PMID 11076396, 14579113

1254. Resistance-Nodulation-Cell Division (Rnd) Tcdb:2.A.60.1.5
   Bicarbonate [cytosol] + Leukotriene A4 [extracellular space] + 1-(S-Glutathionyl)-2,4-Dinitrobenzene [cytosol] => Bicarbonate [extracellular space] + Leukotriene A4 [cytosol] + 1-(S-Glutathionyl)-2,4-Dinitrobenzene [extracellular space]
   Genes: SLCO1B1
   Evidence: PMID 11076396, 14579113

1255. Resistance-Nodulation-Cell Division (Rnd) Tcdb:2.A.60.1.5
   Bicarbonate [cytosol] + Leukotriene B4 [extracellular space] + 1-(S-Glutathionyl)-2,4-Dinitrobenzene [cytosol] => Bicarbonate [extracellular space] + Leukotriene B4 [cytosol] + 1-(S-Glutathionyl)-2,4-Dinitrobenzene [extracellular space]
   Genes: SLCO1B1
   Evidence: PMID 11076396, 14579113

1256. Resistance-Nodulation-Cell Division (Rnd) Tcdb:2.A.60.1.5
   Bicarbonate [cytosol] + Leukotriene E4 [extracellular space] + 1-(S-Glutathionyl)-2,4-Dinitrobenzene [cytosol] => Bicarbonate [extracellular space] + Leukotriene E4 [cytosol] + 1-(S-Glutathionyl)-2,4-Dinitrobenzene [extracellular space]
   Genes: SLCO1B1
   Evidence: PMID 11076396, 14579113

1257. Resistance-Nodulation-Cell Division (Rnd) Tcdb:2.A.60.1.5
   Bicarbonate [cytosol] + Leukotriene F4 [extracellular space] + 1-(S-Glutathionyl)-2,4-Dinitrobenzene [cytosol] => Bicarbonate [extracellular space] + Leukotriene F4 [cytosol] + 1-(S-Glutathionyl)-2,4-Dinitrobenzene [extracellular space]
   Genes: SLCO1B1
   Evidence: PMID 11076396, 14579113

1258. Resistance-Nodulation-Cell Division (Rnd) Tcdb:2.A.60.1.5
   Bicarbonate [cytosol] + Mono(Glucosyluronic Acid)Bilirubin [extracellular space] + 1-(S-Glutathionyl)-2,4-Dinitrobenzene [cytosol] => Bicarbonate [extracellular space] + Mono(Glucosyluronic Acid)Bilirubin [cytosol] + 1-(S-Glutathionyl)-2,4-Dinitrobenzene [extracellular space]
   Genes: SLCO1B1
   Evidence: PMID 11076396, 14579113

1259. Resistance-Nodulation-Cell Division (Rnd) Tcdb:2.A.60.1.5
   Bicarbonate [cytosol] + 1-(S-Glutathionyl)-2,4-Dinitrobenzene [cytosol] + Prostaglandin-A1 [extracellular space] => Bicarbonate [extracellular space] + 1-(S-Glutathionyl)-2,4-Dinitrobenzene [extracellular space] + Prostaglandin-A1 [cytosol]
   Genes: SLCO1B1
   Evidence: PMID 11076396, 14579113

1260. Resistance-Nodulation-Cell Division (Rnd) Tcdb:2.A.60.1.5
   Bicarbonate [cytosol] + 1-(S-Glutathionyl)-2,4-Dinitrobenzene [cytosol] + Prostaglandin-B1 [extracellular space] => Bicarbonate [extracellular space] + 1-(S-Glutathionyl)-2,4-Dinitrobenzene [extracellular space] + Prostaglandin-B1 [cytosol]
   Genes: SLCO1B1
   Evidence: PMID 11076396, 14579113

1261. Resistance-Nodulation-Cell Division (Rnd) Tcdb:2.A.60.1.5
   Bicarbonate [cytosol] + 1-(S-Glutathionyl)-2,4-Dinitrobenzene [cytosol] + Prostaglandin-B2 [extracellular space] => Bicarbonate [extracellular space] + 1-(S-Glutathionyl)-2,4-Dinitrobenzene [extracellular space] + Prostaglandin-B2 [cytosol]
   Genes: SLCO1B1
   Evidence: PMID 11076396, 14579113

1262. Resistance-Nodulation-Cell Division (Rnd) Tcdb:2.A.60.1.5
   Bicarbonate [cytosol] + 1-(S-Glutathionyl)-2,4-Dinitrobenzene [cytosol] + Prostaglandin-C1 [extracellular space] => Bicarbonate [extracellular space] + 1-(S-Glutathionyl)-2,4-Dinitrobenzene [extracellular space] + Prostaglandin-C1 [cytosol]
   Genes: SLCO1B1
   Evidence: PMID 11076396, 14579113

1263. Resistance-Nodulation-Cell Division (Rnd) Tcdb:2.A.60.1.5
   Bicarbonate [cytosol] + 1-(S-Glutathionyl)-2,4-Dinitrobenzene [cytosol] + Prostaglandin-C2 [extracellular space] => Bicarbonate [extracellular space] + 1-(S-Glutathionyl)-2,4-Dinitrobenzene [extracellular space] + Prostaglandin-C2 [cytosol]
   Genes: SLCO1B1
   Evidence: PMID 11076396, 14579113

1264. Resistance-Nodulation-Cell Division (Rnd) Tcdb:2.A.60.1.5
   Bicarbonate [cytosol] + 1-(S-Glutathionyl)-2,4-Dinitrobenzene [cytosol] + Prostaglandin-D1 [extracellular space] => Bicarbonate [extracellular space] + 1-(S-Glutathionyl)-2,4-Dinitrobenzene [extracellular space] + Prostaglandin-D1 [cytosol]
   Genes: SLCO1B1
   Evidence: PMID 11076396, 14579113

1265. Resistance-Nodulation-Cell Division (Rnd) Tcdb:2.A.60.1.5
   Bicarbonate [cytosol] + Prostaglandin D2 [extracellular space] + 1-(S-Glutathionyl)-2,4-Dinitrobenzene [cytosol] => Bicarbonate [extracellular space] + Prostaglandin D2 [cytosol] + 1-(S-Glutathionyl)-2,4-Dinitrobenzene [extracellular space]
   Genes: SLCO1B1
   Evidence: PMID 11076396, 14579113

1266. Resistance-Nodulation-Cell Division (Rnd) Tcdb:2.A.60.1.5
   Bicarbonate [cytosol] + 1-(S-Glutathionyl)-2,4-Dinitrobenzene [cytosol] + Prostaglandin-D3 [extracellular space] => Bicarbonate [extracellular space] + 1-(S-Glutathionyl)-2,4-Dinitrobenzene [extracellular space] + Prostaglandin-D3 [cytosol]
   Genes: SLCO1B1
   Evidence: PMID 11076396, 14579113

1267. Resistance-Nodulation-Cell Division (Rnd) Tcdb:2.A.60.1.5
   Bicarbonate [cytosol] + 1-(S-Glutathionyl)-2,4-Dinitrobenzene [cytosol] + Prostaglandin-F1Alpha [extracellular space] => Bicarbonate [extracellular space] + 1-(S-Glutathionyl)-2,4-Dinitrobenzene [extracellular space] + Prostaglandin-F1Alpha [cytosol]
   Genes: SLCO1B1
   Evidence: PMID 11076396, 14579113

1268. Resistance-Nodulation-Cell Division (Rnd) Tcdb:2.A.60.1.5
   Bicarbonate [cytosol] + Prostaglandin F2Alpha [extracellular space] + 1-(S-Glutathionyl)-2,4-Dinitrobenzene [cytosol] => Bicarbonate [extracellular space] + Prostaglandin F2Alpha [cytosol] + 1-(S-Glutathionyl)-2,4-Dinitrobenzene [extracellular space]
   Genes: SLCO1B1
   Evidence: PMID 11076396, 14579113

1269. Resistance-Nodulation-Cell Division (Rnd) Tcdb:2.A.60.1.5
   Bicarbonate [cytosol] + 1-(S-Glutathionyl)-2,4-Dinitrobenzene [cytosol] + Prostaglandin-F2Beta [extracellular space] => Bicarbonate [extracellular space] + 1-(S-Glutathionyl)-2,4-Dinitrobenzene [extracellular space] + Prostaglandin-F2Beta [cytosol]
   Genes: SLCO1B1
   Evidence: PMID 11076396, 14579113

1270. Resistance-Nodulation-Cell Division (Rnd) Tcdb:2.A.60.1.5
   Bicarbonate [cytosol] + 1-(S-Glutathionyl)-2,4-Dinitrobenzene [cytosol] + Prostaglandin-G2 [extracellular space] => Bicarbonate [extracellular space] + 1-(S-Glutathionyl)-2,4-Dinitrobenzene [extracellular space] + Prostaglandin-G2 [cytosol]
   Genes: SLCO1B1
   Evidence: PMID 11076396, 14579113

1271. Resistance-Nodulation-Cell Division (Rnd) Tcdb:2.A.60.1.5
   Bicarbonate [cytosol] + Prostaglandin H2 [extracellular space] + 1-(S-Glutathionyl)-2,4-Dinitrobenzene [cytosol] => Bicarbonate [extracellular space] + Prostaglandin H2 [cytosol] + 1-(S-Glutathionyl)-2,4-Dinitrobenzene [extracellular space]
   Genes: SLCO1B1
   Evidence: PMID 11076396, 14579113

1272. Resistance-Nodulation-Cell Division (Rnd) Tcdb:2.A.60.1.5
   Bicarbonate [cytosol] + Prostaglandin I2 [extracellular space] + 1-(S-Glutathionyl)-2,4-Dinitrobenzene [cytosol] => Bicarbonate [extracellular space] + Prostaglandin I2 [cytosol] + 1-(S-Glutathionyl)-2,4-Dinitrobenzene [extracellular space]
   Genes: SLCO1B1
   Evidence: PMID 11076396, 14579113

1273. Transport of Iodide via Uniport
   Iodide [extracellular space] <=> Iodide [cytosol]
   Genes: SLC5A8
   Evidence: PMID 1217270

1274. Na+ / Iodide Symport
   2 Sodium [extracellular space] + Iodide [extracellular space] <=> 2 Sodium [cytosol] + Iodide [cytosol]
   Genes: SLC5A5
   Evidence: PMID 10893432, 11034615, 12679487, 12748858, 15546855, 8559252, 8806637, 9341168

1275. HMR 6989
   Sodium [extracellular space] + Iodide [extracellular space] => Sodium [cytosol] + Iodide [cytosol]
   Genes: SLC5A5

1276. Folate Transport by Folate Receptors
   Folate [extracellular space] => Folate [cytosol]
   Genes: FOLR1 or FOLR2 or FOLR3
   Evidence: PMID 14739191, 14977409, 14998787, 16109384, 16171773, 16750224

1277. Hydroxylated Testosterone Transport
   6-Beta-Hydroxy Testosterone [cytosol] => 6-Beta-Hydroxy Testosterone [extracellular space]
   Note: unknown mechanism, inactivated testosterone needs to be exported NJ

1278. L-Arabinitol Transport via Passive Diffusion
   L-Arabinitol [cytosol] => L-Arabinitol [extracellular space]
   Evidence: PMID 15234337

1279. Acetyl Coenzyme A Transport
   Acetyl Coenzyme A [cytosol] => Acetyl Coenzyme A [Golgi apparatus]
   Genes: SLC33A1
   Evidence: PMID 12739170
   Note: transport between cytosol and Golgi/ER presumed presumed facilitated transport, but unknown co-substrates, see PMID: 12739170, Hirabayashi et al NJ

1280. Acetone Transport via Proton Symport
   Proton [extracellular space] + Acetone [extracellular space] <=> Proton [cytosol] + Acetone [cytosol]
   Genes: SLC16A1 or SLC16A3 or SLC16A7
   Evidence: PMID 10510291, 11101640, 12739169, 7835905, 8476015, 9425115, 9508842, 9649795, 9786900, 9824713

1281. Blood Group Intracellular Transport
   Type Iiia Glycolipid [cytosol] => Type Iiia Glycolipid [extracellular space]
   Note: unknown mechanism, however these blood groups need to make it to the extracellular surface of cells NJ

1282. Blood Group Intracellular Transport
   Type Iiiab [cytosol] => Type Iiiab [extracellular space]
   Note: unknown mechanism, however these blood groups need to make it to the extracellular surface of cells NJ

1283. Acn13Acngalgbside Hs Transport
   Sialyl-(1,3)-Sialyl-(2,6)-Galactosylgloboside [cytosol] => Sialyl-(1,3)-Sialyl-(2,6)-Galactosylgloboside [extracellular space]
   Evidence: PMID 8206147
   Note: unknown mechanism for transport - intracellular transport occurs, most details are unknown - see for example Varki glycobiology text or numerous reviews (PMID: 8206147) - extracellular transport is also made available since metabolites can get to outer plasma membrane NJ

1284. Acn23Acngalgbside Transport
   Salyl-(2,3)-Sialyl-(2,6)-Galactosylgloboside [cytosol] => Salyl-(2,3)-Sialyl-(2,6)-Galactosylgloboside [extracellular space]
   Evidence: PMID 8206147
   Note: unknown mechanism for transport - intracellular transport occurs, most details are unknown - see for example Varki glycobiology text or numerous reviews (PMID: 8206147) - extracellular transport is also made available since metabolites can get to outer plasma membrane NJ

1285. Blood Group Intracellular Transport
   3',8'-LD1 [cytosol] => 3',8'-LD1 [extracellular space]
   Note: unknown mechanism, however these blood groups need to make it to the extracellular surface of cells NJ

1286. Acnacngalgbside Hs Transport
   Disialyl-Galactosylgloboside [cytosol] => Disialyl-Galactosylgloboside [extracellular space]
   Evidence: PMID 8206147
   Note: unknown mechanism for transport - intracellular transport occurs, most details are unknown - see for example Varki glycobiology text or numerous reviews (PMID: 8206147) - extracellular transport is also made available since metabolites can get to outer plasma membrane NJ

1287. Blood Group Intracellular Transport
   Vi3Neuac-Nlc6Cer [cytosol] => Vi3Neuac-Nlc6Cer [extracellular space]
   Note: unknown mechanism, however these blood groups need to make it to the extracellular surface of cells NJ

1288. Adenine Reversible Transport, Cytosol
   Adenine [extracellular space] <=> Adenine [cytosol]
   Genes: SLC29A2
   Evidence: PMID 12006583, 12838422

1289. Adenosine Faciliated Transport in Cytosol
   Adenosine [extracellular space] <=> Adenosine [cytosol]
   Genes: SLC29A2 or SLC29A1
   Evidence: PMID 10722669, 12838422

1290. Adenosine Transport Cnt3
   Proton [extracellular space] + Adenosine [extracellular space] <=> Proton [cytosol] + Adenosine [cytosol]
   Genes: SLC28A3 or SLC29A4

1291. Adenosine Transport (Na/Adn Symport)
   Sodium [extracellular space] + Adenosine [extracellular space] => Sodium [cytosol] + Adenosine [cytosol]
   Genes: SLC28A1 or SLC28A1 or SLC28A3 or SLC28A2
   Evidence: PMID 12856181

1292. ADPribose Transport
   Adenosine-5'-Diphosphate-Ribose [extracellular space] => Adenosine-5'-Diphosphate-Ribose [cytosol]
   Genes: CD38
   Evidence: PMID 8394137

1293. Transport of Xenobiotic
   Aflatoxin B1 [extracellular space] => Aflatoxin B1 [cytosol]
   Note: unknown mechanism, related cyp P450 metabolism reactions NJ

1294. Glucuronidated Compound Transport, EC 2.6.1.44
   Water [cytosol] + Adenosine Triphosphate [cytosol] + 3Alpha-Hydroxy-5Beta-Androstan-17-One 3-Glucosiduronic Acid [cytosol] => Proton [cytosol] + Adenosine Diphosphate [cytosol] + Orthophosphate [cytosol] + 3Alpha-Hydroxy-5Beta-Androstan-17-One 3-Glucosiduronic Acid [extracellular space]
   Genes: ABCC1
   Note: for MDR transport NJ

1295. Aldosterone Transport
   Aldosterone [cytosol] => Aldosterone [extracellular space]
   Note: specific mechanism not known NJ

1296. Glucuronidated Compound Transport, EC 3.2.1.1
   Water [cytosol] + Adenosine Triphosphate [cytosol] + Androsterone 3-Glucosiduronic Acid [cytosol] => Proton [cytosol] + Adenosine Diphosphate [cytosol] + Orthophosphate [cytosol] + Androsterone 3-Glucosiduronic Acid [extracellular space]
   Genes: ABCC1
   Note: for MDR transport mechanism NJ

1297. Androsterone Transport
   Androsterone [extracellular space] <=> Androsterone [cytosol]
   Evidence: PMID 12770731
   Note: specific mechanism not known, proton dependence for trans-mit transport has been suggested, however directionality and stoichiometry has not yet been elucidated. see PMID: 12770731 and others NJ

1298. Transport of Antipyrine
   Antipyrine [extracellular space] => Antipyrine [cytosol]
   Note: unknown mechanism, related cyp P450 metabolism reactions NJ

1299. Transport of Alpha-Pinene Oxide
   Alpha-Pinene Oxide [cytosol] => Alpha-Pinene Oxide [extracellular space]
   Note: unknown mechanism, xenobiotic transport (original and metabolized) NJ

1300. Transport of (+)-Alpha-Pinene
   (+)-Alpha-Pinene [extracellular space] => (+)-Alpha-Pinene [cytosol]
   Note: unknown mechanism, xenobiotic transport (original and metabolized) NJ

1301. Aquacob-(III)-Alamin Uptake
   Aquacob(III)Alamin [extracellular space] => Aquacob(III)Alamin [cytosol]
   Evidence: PMID 14633777
   Note: IT Cobalamin is normally bound to a transcobalami (I-III). Uptake is normally via endocytoces (via lysosome). It is thought that the accobal is release from lysosome in unbounded form but references  are contradictory.

1302. L-Arabinoase Extracellular Transport
   L-Arabinose [extracellular space] => L-Arabinose [cytosol]
   Evidence: PMID 12359133, 15234337, 2167807

1303. L-Ascorbate Transport via Facilitated Diffusion
   L-Ascorbate [extracellular space] <=> L-Ascorbate [cytosol]
   Evidence: PMID 15705056, 3715892

1304. L-Ascorbate Transport via Proton Symport
   Sodium [extracellular space] + L-Ascorbate [extracellular space] <=> Sodium [cytosol] + L-Ascorbate [cytosol]
   Genes: SLC23A2 or SLC23A1 or SLC23A2 or SLC23A1
   Evidence: PMID 10471399, 10556483, 10556521, 10631088, 15705056

1305. Alpha-Tocotrienol (Vit. E) Transport, EC 3.6.3.14
   Alpha-Tocotrienol [extracellular space] => Alpha-Tocotrienol [cytosol]

1306. Beta-Tocopherol (Vit. E) Transport
   Beta-Tocopherol [extracellular space] => Beta-Tocopherol [cytosol]

1307. Benzoate Transport (Diffusion)
   Benzoate [extracellular space] <=> Benzoate [cytosol]

1308. Beta-Carotene Transport via Diffusion
   Beta-Carotene [extracellular space] => Beta-Carotene [cytosol]
   Evidence: PMID 1503811

1309. Transport of Xenobiotic
   (-)-Trans-Carveol [cytosol] => (-)-Trans-Carveol [extracellular space]
   Note: unknown mechanism, xenobiotic transport (original and metabolized) NJ

1310. Cys-Gly Transport in via Proton Symport
   2 Proton [extracellular space] + L-Cysteinylglycine [extracellular space] => 2 Proton [cytosol] + L-Cysteinylglycine [cytosol]
   Genes: SLC15A2
   Evidence: PMID 12905028

1311. Citrate Transport via Sodium Symport
   2 Sodium [extracellular space] + Citrate [extracellular space] <=> 2 Sodium [cytosol] + Citrate [cytosol]
   Genes: SLC13A2
   Evidence: PMID 8946005, 8967342

1312. Active Transport
   Proton [extracellular space] + Citrate [extracellular space] <=> Proton [cytosol] + Citrate [cytosol]
   Evidence: PMID 10049700, 10574970, 11389679, 11557028, 11564694, 12824232, 12930836, 14574404, 16288981, 911815

1313. Citrate Transport via Sodium Symport
   4 Sodium [extracellular space] + Citrate [extracellular space] <=> 4 Sodium [cytosol] + Citrate [cytosol]
   Genes: SLC13A5
   Evidence: PMID 12177002, 12445824

1314. Transporter of Carbon Monoxide via Diffusion
   Carbon Monoxide [cytosol] => Carbon Monoxide [extracellular space]

1315. Transport of Coumarin
   Coumarin [extracellular space] => Coumarin [cytosol]
   Note: unknown mechanism, related cyp P450 metabolism reactions NJ

1316. Crmp Hs Transport
   Ceramide 1-Phosphate [cytosol] <=> Ceramide 1-Phosphate [extracellular space]
   Evidence: PMID 15585321
   Note: unknown mechanism for transport, may be vesicular/caveolar/other ... intracellular transport and extracellular export mechanisms must exist - see for example: PMID: 15585321 NJ

1317. Cortisol Transport
   Cortisol [extracellular space] <=> Cortisol [cytosol]

1318. Corticosterone Transport
   Corticosterone [extracellular space] <=> Corticosterone [cytosol]

1319. Cytosine Transport via Faciliated Diffusion
   Cytosine [extracellular space] => Cytosine [cytosol]
   Genes: SLC29A2
   Evidence: PMID 12006583, 12838422

1320. Chondroitin Sulfate A Transport, Golgi to Extracellular
   Chondroitin Sulfate A (GalNac4S-Glca) Proteoglycan [Golgi apparatus] => Chondroitin Sulfate A (GalNac4S-Glca) Proteoglycan [extracellular space]

1321. Chondroitin Sulfate B Transport, Golgi to Extracellular
   Chondroitin Sulfate B / Dermatan Sulfate (Idoa2S-GalNac4S) Proteoglycan [Golgi apparatus] => Chondroitin Sulfate B / Dermatan Sulfate (Idoa2S-GalNac4S) Proteoglycan [extracellular space]

1322. Chondroitin Sulfate C Transport, Golgi to Extracellular
   Chondroitin Sulfate C (GalNac6S-Glca) Proteoglycan [Golgi apparatus] => Chondroitin Sulfate C (GalNac6S-Glca) Proteoglycan [extracellular space]

1323. Chondroitin Sulfate D Transport, Golgi to Extracellular
   Chondroitin Sulfate D (GlcNac6S-Glca2S) Proteoglycan [Golgi apparatus] => Chondroitin Sulfate D (GlcNac6S-Glca2S) Proteoglycan [extracellular space]

1324. Chondroitin Sulfate E Transport, Golgi to Extracellular
   Chondroitin Sulfate E (GalNac4,6Dis-Glca) Proteoglycan [Golgi apparatus] => Chondroitin Sulfate E (GalNac4,6Dis-Glca) Proteoglycan [extracellular space]

1325. Transport of Cyanide via Diffusion
   Hydrogen Cyanide [extracellular space] => Hydrogen Cyanide [cytosol]
   Note: assumed to be readily diffusible  MM

1326. Cytidine Faciliated Transport in Cytosol
   Cytidine [extracellular space] <=> Cytidine [cytosol]
   Genes: SLC29A2 or SLC29A1
   Evidence: PMID 10722669, 12838422

1327. Cytidine Transport in via Proton Symport, Reversible
   Proton [extracellular space] + Cytidine [extracellular space] <=> Proton [cytosol] + Cytidine [cytosol]
   Genes: SLC28A3

1328. Cytidine Transport in via Sodium Symport
   Sodium [extracellular space] + Cytidine [extracellular space] => Sodium [cytosol] + Cytidine [cytosol]
   Genes: SLC28A1 or SLC28A1 or SLC28A3
   Evidence: PMID 12856181

1329. D-3-Amino-Isobutyrate Transport
   D-3-Amino-Isobutanoate [cytosol] => D-3-Amino-Isobutanoate [extracellular space]

1330. Deoxyadenosine Transport via Diffusion
   2-Deoxyadenosine [extracellular space] <=> 2-Deoxyadenosine [cytosol]
   Genes: SLC29A2
   Evidence: PMID 10899995

1331. Diacylglycerol Transport
   Diglyceride [extracellular space] <=> Diglyceride [cytosol]

1332. Deoxycytidine Transport via Diffusion
   Deoxycytidine [extracellular space] <=> Deoxycytidine [cytosol]
   Genes: SLC29A2
   Evidence: PMID 10899995

1333. Debrisoquine Uniport
   Debrisoquine [extracellular space] => Debrisoquine [cytosol]
   Genes: SLC22A2 or SLC22A2
   Evidence: PMID 12827517, 12883891, 9187257
   Note: electrogenic, Na indepdendent & rev NJ

1334. Deoyguanosine Transport via Diffusion
   Deoxyguanosine [extracellular space] <=> Deoxyguanosine [cytosol]
   Genes: SLC29A2
   Evidence: PMID 10899995

1335. Dehydroascorbate Transport (Uniport)
   Dehydroascorbide [extracellular space] <=> Dehydroascorbide [cytosol]
   Genes: SLC2A3 or SLC2A1 or SLC2A4
   Evidence: PMID 10421229, 12750891, 15705056, 2656669, 3170580, 8504756, 9230074

1336. Deoxyinosine Transport via Diffusion
   Deoxyinosine [extracellular space] <=> Deoxyinosine [cytosol]
   Genes: SLC29A2
   Evidence: PMID 10899995

1337. D-Lactate Transport via Proton Symport
   Proton [extracellular space] + (R)-Lactate [extracellular space] <=> Proton [cytosol] + (R)-Lactate [cytosol]
   Genes: SLC16A7 or SLC16A8 or SLC16A1 or SLC16A3
   Evidence: PMID 10493836, 10510291, 11101640, 12739169, 7835905, 8476015, 9425115, 9508842, 9649795, 9786900, 9824713

1338. Transport of Demethylated Antipyrine
   Demethylated Antipyrine [cytosol] => Demethylated Antipyrine [extracellular space]
   Note: unknown mechanism, related cyp P450 metabolism reactions NJ

1339. Transport of 2, 6 Dimethylheptanoyl Carnitine, Extracellular
   2,6 Dimethylheptanoyl Carnitine [cytosol] => 2,6 Dimethylheptanoyl Carnitine [extracellular space]
   Evidence: PMID 9299016, 9819701
   Note: unknown mechanism for transport -see PMID 9299016, identifies 2,6-dimethylheptanoyl carnitine in the urine! NJ

1340. Transport of Dopamine 3-0-Sulfate (Diffusion)
   Dopamine 3-O-Sulfate [cytosol] => Dopamine 3-O-Sulfate [extracellular space]
   Note: SAB excretion of dopamine sulfate

1341. Transport of Deoxyribose  via Diffusion
   2-Deoxy-D-Ribose [extracellular space] <=> 2-Deoxy-D-Ribose [cytosol]
   Evidence: PMID 9693094

1342. Transport of Deoxyuridine via_Diffusion
   Deoxyuridine [extracellular space] <=> Deoxyuridine [cytosol]
   Genes: SLC29A2
   Evidence: PMID 10899995

1343. Transport of Aflatoxin B1 Exo-8,9-Epoxide
   Aflatoxin B1 Exo-8,9-Epoxide [cytosol] => Aflatoxin B1 Exo-8,9-Epoxide [extracellular space]
   Note: unknown mechanism, related cyp P450 metabolism reactions NJ

1344. Transport of Hydroxylated Ebastine
   Hydroxylated Ebastine [cytosol] => Hydroxylated Ebastine [extracellular space]
   Note: unknown mechanism, related cyp P450 metabolism reactions NJ

1345. Transport of Ebastine
   Ebastine [extracellular space] => Ebastine [cytosol]
   Note: unknown mechanism, related cyp P450 metabolism reactions NJ

1346. Transport of Estradiol
   Estradiol [extracellular space] <=> Estradiol [cytosol]

1347. Glucuronidated Compound Transport, EC 2.7.7.14
   Water [cytosol] + Adenosine Triphosphate [cytosol] + 16-Glucuronide-Estriol [cytosol] => Proton [cytosol] + Adenosine Diphosphate [cytosol] + Orthophosphate [cytosol] + 16-Glucuronide-Estriol [extracellular space]
   Genes: ABCC1
   Note: for MDR transport mechanism NJ

1348. ABC Transporter
   Water [cytosol] + Adenosine Triphosphate [cytosol] + Estrone 3-Glucosiduronic Acid [cytosol] => Proton [cytosol] + Adenosine Diphosphate [cytosol] + Orthophosphate [cytosol] + Estrone 3-Glucosiduronic Acid [extracellular space]
   Genes: ABCC3 or ABCC3 or ABCC3
   Evidence: PMID 11850532, 9738950, 9813153
   Note: for bile acid secretion into bile NJ

1349. Transport of Iron (Fe2+)
   Iron (Fe2+) [extracellular space] => Iron (Fe2+) [cytosol]
   Evidence: PMID 12440707

1350. Transport of D-Fructose via Uniport
   D-Fructose [extracellular space] <=> D-Fructose [cytosol]
   Genes: SLC2A8 or SLC2A2 or SLC2A7 or SLC2A5 or SLC2A11
   Evidence: PMID 10821868, 10860996, 11583593, 11780753, 11882499, 12135767, 12750891, 15033637, 1634504, 1695905, 1701966, 2182619, 3399500, 8419132, 9770484

1351. D-Fructose Transport via Sodium Symport
   Sodium [extracellular space] + D-Fructose [extracellular space] <=> Sodium [cytosol] + D-Fructose [cytosol]
   Genes: SLC5A10 or SLC5A9
   Evidence: PMID 12748858, 15607332

1352. Blood Group Intracellular Transport
   Iii3Fuc-Nlc6Cer [cytosol] => Iii3Fuc-Nlc6Cer [extracellular space]
   Note: unknown mechanism, however these blood groups need to make it to the extracellular surface of cells NJ

1353. Blood Group Intracellular Transport
   Lea Glycolipid [cytosol] => Lea Glycolipid [extracellular space]
   Note: unknown mechanism, however these blood groups need to make it to the extracellular surface of cells NJ

1354. Blood Group Intracellular Transport
   (Gal)2 (GalNac)1 (Glc)1 (GlcNac)1 (LFuc)2 (Cer)1 [cytosol] => (Gal)2 (GalNac)1 (Glc)1 (GlcNac)1 (LFuc)2 (Cer)1 [extracellular space]
   Note: unknown mechanism, however these blood groups need to make it to the extracellular surface of cells NJ

1355. Blood Group Intracellular Transport
   Iv3-A-Neuac,Iii3-A-Fuc-Nlc4Cer [cytosol] => Iv3-A-Neuac,Iii3-A-Fuc-Nlc4Cer [extracellular space]
   Note: unknown mechanism, however these blood groups need to make it to the extracellular surface of cells NJ

1356. Blood Group Intracellular Transport
   Iv3-A-Neu5Ac,Iii4-A-Fuc-Lc4Cer [cytosol] => Iv3-A-Neu5Ac,Iii4-A-Fuc-Lc4Cer [extracellular space]
   Note: unknown mechanism, however these blood groups need to make it to the extracellular surface of cells NJ

1357. Blood Group Intracellular Transport
   Ley Glycolipid [cytosol] => Ley Glycolipid [extracellular space]
   Note: unknown mechanism, however these blood groups need to make it to the extracellular surface of cells NJ

1358. Blood Group Intracellular Transport
   V3Fuc,Iii3Fuc-Nlc6Cer [cytosol] => V3Fuc,Iii3Fuc-Nlc6Cer [extracellular space]
   Note: unknown mechanism, however these blood groups need to make it to the extracellular surface of cells NJ

1359. Blood Group Intracellular Transport
   (Gal)4 (Glc)1 (GlcNac)3 (LFuc)3 (Cer)1 [cytosol] => (Gal)4 (Glc)1 (GlcNac)3 (LFuc)3 (Cer)1 [extracellular space]
   Note: unknown mechanism, however these blood groups need to make it to the extracellular surface of cells NJ

1360. Blood Group Intracellular Transport
   (Gal)3 (Glc)1 (GlcNac)2 (LFuc)3 (Cer)1 [cytosol] => (Gal)3 (Glc)1 (GlcNac)2 (LFuc)3 (Cer)1 [extracellular space]
   Note: unknown mechanism, however these blood groups need to make it to the extracellular surface of cells NJ

1361. Blood Group Intracellular Transport
   Leb Glycolipid [cytosol] => Leb Glycolipid [extracellular space]
   Note: unknown mechanism, however these blood groups need to make it to the extracellular surface of cells NJ

1362. Blood Group Intracellular Transport
   Lacto-N-Fucopentaosyl Iii Ceramide [cytosol] => Lacto-N-Fucopentaosyl Iii Ceramide [extracellular space]
   Note: unknown mechanism, however these blood groups need to make it to the extracellular surface of cells NJ

1363. Blood Group Intracellular Transport
   (Gal)3 (Glc)1 (GlcNac)1 (LFuc)2 (Cer)1 [cytosol] => (Gal)3 (Glc)1 (GlcNac)1 (LFuc)2 (Cer)1 [extracellular space]
   Note: unknown mechanism, however these blood groups need to make it to the extracellular surface of cells NJ

1364. Transport of Fucosyl Galactosylgloboside
   Fucosyl Galactosylgloboside [cytosol] => Fucosyl Galactosylgloboside [extracellular space]
   Evidence: PMID 8206147
   Note: unknown mechanism for transport - intracellular transport occurs, most details are unknown - see for example Varki glycobiology text or numerous reviews (PMID: 8206147) - extracellular transport is also made available since metabolites can get to outer plasma membrane NJ

1365. Transport of Gal-GlcNac-Gal Globoside
   Gal-GlcNac-Gal Globoside [cytosol] => Gal-GlcNac-Gal Globoside [extracellular space]
   Evidence: PMID 8206147
   Note: unknown mechanism for transport - intracellular transport occurs, most details are unknown - see for example Varki glycobiology text or numerous reviews (PMID: 8206147) - extracellular transport is also made available since metabolites can get to outer plasma membrane NJ

1366. Blood Group Intracellular Transport
   (Gal)3 (Glc)1 (GlcNac)1 (LFuc)1 (Cer)1 [cytosol] => (Gal)3 (Glc)1 (GlcNac)1 (LFuc)1 (Cer)1 [extracellular space]
   Note: unknown mechanism, however these blood groups need to make it to the extracellular surface of cells NJ

1367. Blood Group Intracellular Transport
   (Gal)4 (Glc)1 (GlcNac)2 (LFuc)1 (Cer)1 [cytosol] => (Gal)4 (Glc)1 (GlcNac)2 (LFuc)1 (Cer)1 [extracellular space]
   Note: unknown mechanism, however these blood groups need to make it to the extracellular surface of cells NJ

1368. Blood Group Intracellular Transport
   (Gal)6 (Glc)1 (GlcNac)3 (LFuc)2 (Cer)1 [cytosol] => (Gal)6 (Glc)1 (GlcNac)3 (LFuc)2 (Cer)1 [extracellular space]
   Note: unknown mechanism, however these blood groups need to make it to the extracellular surface of cells NJ

1369. Transport of Gal-Gal-Gal-Gal-Gal-Glc-Cer
   Gal-Gal-Gal-Gal-Gal-Glc-Cer [cytosol] => Gal-Gal-Gal-Gal-Gal-Glc-Cer [extracellular space]
   Evidence: PMID 8206147
   Note: unknown mechanism for transport - intracellular transport occurs, most details are unknown - see for example Varki glycobiology text or numerous reviews (PMID: 8206147) - extracellular transport is also made available since metabolites can get to outer plasma membrane NJ

1370. Galactose Transport (Uniport)
   D-Galactose [extracellular space] <=> D-Galactose [cytosol]
   Genes: SLC2A8 or SLC2A1 or SLC2A3 or SLC2A2 or SLC2A10
   Evidence: PMID 10421229, 10821868, 10860996, 11247674, 11592815, 11882499, 12135767, 12750891, 1701966, 2182619, 3103217, 3170580, 3399500, 3839598, 7926364, 8504756, 9230074, 9770484

1371. Galactose Transport via Sodium Symport
   Sodium [extracellular space] + D-Galactose [extracellular space] <=> Sodium [cytosol] + D-Galactose [cytosol]
   Genes: SLC5A2 or SLC5A9 or SLC5A10
   Evidence: PMID 12748858, 15607332

1372. D-Galactose Transport via Proton Symport
   2 Proton [extracellular space] + D-Galactose [extracellular space] <=> 2 Proton [cytosol] + D-Galactose [cytosol]
   Genes: SLC5A1
   Evidence: PMID 11024018, 11034615, 12748858, 2490366, 8063771

1373. Glucosamine Transport (Uniport)
   D-Glucosamine [extracellular space] => D-Glucosamine [cytosol]
   Genes: SLC2A1 or SLC2A4 or SLC2A2
   Evidence: PMID 11882499, 12135767, 12750891, 1701966, 2182619, 2656669, 3103217, 3399500, 3839598, 7926364, 9770484

1374. Globoside Transport
   Globoside [cytosol] <=> Globoside [extracellular space]
   Note: unknown mechanism for transport - not known if it is energy dependent or not, recycling and IC transport is important to get it to other areas of the cell (e.g. plasma membrane) - The goal of this transporter is to get globoside to the EC plasma membrane NJ

1375. Transport of Gd1Beta
   Gd1Beta [cytosol] => Gd1Beta [extracellular space]
   Evidence: PMID 8206147
   Note: unknown mechanism for transport - intracellular transport occurs, most details are unknown - see for example Varki glycobiology text or numerous reviews (PMID: 8206147) - extracellular transport is also made available since metabolites can get to outer plasma membrane NJ

1376. Transport of Gd1C
   Gd1C [cytosol] => Gd1C [extracellular space]
   Evidence: PMID 8206147
   Note: unknown mechanism for transport - intracellular transport occurs, most details are unknown - see for example Varki glycobiology text or numerous reviews (PMID: 8206147) - extracellular transport is also made available since metabolites can get to outer plasma membrane NJ

1377. Glucose Transport via Membrane Vesicle
   D-Glucose [endoplasmic reticulum] => D-Glucose [extracellular space]
   Evidence: PMID 11882499

1378. Glucose Transport (Uniport)
   D-Glucose [extracellular space] <=> D-Glucose [cytosol]
   Genes: SLC2A11 or SLC2A4 or SLC2A9 or SLC2A12 or SLC2A1 or SLC2A6 or SLC2A8 or SLC2A2 or SLC2A7 or SLC2A9 or SLC2A14 or SLC2A3 or SLC2A10
   Evidence: PMID 10421229, 10821868, 10860667, 10860996, 10970791, 11247674, 11583593, 11592815, 11780753, 11832379, 11882499, 12135767, 12483288, 12504846, 12750891, 12914765, 14739288, 15033637, 1701966, 2182619, 2656669, 3103217, 3170580, 3399500, 3839598, 7926364, 8504756, 9230074, 9770484

1379. Transport of D-Glucose  via Proton Symport
   2 Proton [extracellular space] + D-Glucose [extracellular space] <=> 2 Proton [cytosol] + D-Glucose [cytosol]
   Genes: SLC5A1
   Evidence: PMID 11024018, 11034615, 12748858, 2490366, 8063771

1380. Glucose Transport via Sodium Symport
   Sodium [extracellular space] + D-Glucose [extracellular space] <=> Sodium [cytosol] + D-Glucose [cytosol]
   Genes: SLC5A11 or SLC5A3 or SLC5A2 or SLC5A10 or SLC5A12 or SLC5A9
   Evidence: PMID 11133510, 12436245, 12748858, 1372904, 1415574, 15546855, 7537337, 7789985, 8282810

1381. Transport of D-Glucose from Extracellular Space to Cytosol of Mucosal Cells in Small Intestine
   Water [cytosol] + Adenosine Triphosphate [cytosol] + 2 Sodium [extracellular space] + D-Glucose [extracellular space] => Proton [cytosol] + Adenosine Diphosphate [cytosol] + Orthophosphate [cytosol] + 2 Sodium [cytosol] + D-Glucose [cytosol]
   Genes: SLC5A1
   Evidence: PMID 20522896, 14642859, 17468205, 7730974
   Note: SGLT-1 can also transport sugars coupled with H+ instead of Na+, under conditions of decreased extra-cellular ph. However, the affinity for glucose decreases with H+ coupled transport. (PMID: 17468205). The transport system is energized by Na/K ATPase activity (PMID: 7730974, Journal of animal science (2001) volume 79, (E suppl) E59:E72). Reversible transport for SGLT-1 has been suggested in a 6-state model in PMCID: PMC3000923.

Subsystem: Transport, extracellular